Cardiolipin Biosynthesis CL(18:1(9Z)/18:1(9Z)/18:3(9Z,12Z,15Z)/20:4(5Z,8Z,11Z,14Z)) (SMP0084787, PW085805)

Organism: Caenorhabditis elegans
Category: Metabolic

Description
Cardiolipin (CL) is an important component of the inner mitochondrial membrane where it constitutes about 20% of the total lipid composition. It is essential for the optimal function of numerous enzymes that are involved in mitochondrial energy metabolism (Wikipedia). Cardiolipin biosynthesis occurs mainly in the mitochondria, but there also exists an alternative synthesis route for CDP-diacylglycerol that takes place in the endoplasmic reticulum. This second route may supplement this pathway. All membrane-localized enzymes are coloured dark green in the image. First, dihydroxyacetone phosphate (or glycerone phosphate) from glycolysis is used by the cytosolic enzyme glycerol-3-phosphate dehydrogenase [NAD(+)] to synthesize sn-glycerol 3-phosphate. Second, the mitochondrial outer membrane enzyme glycerol-3-phosphate acyltransferase esterifies an acyl-group to the sn-1 position of sn-glycerol 3-phosphate to form 1-acyl-sn-glycerol 3-phosphate (lysophosphatidic acid or LPA). Third, the enzyme 1-acyl-sn-glycerol-3-phosphate acyltransferase converts LPA into phosphatidic acid (PA or 1,2-diacyl-sn-glycerol 3-phosphate) by esterifying an acyl-group to the sn-2 position of the glycerol backbone. PA is then transferred to the inner mitochondrial membrane to continue cardiolipin synthesis. Fourth, magnesium-dependent phosphatidate cytidylyltransferase catalyzes the conversion of PA into CDP-diacylglycerol. Fifth, CDP-diacylglycerol--glycerol-3-phosphate 3-phosphatidyltransferase synthesizes phosphatidylglycerophosphate (PGP). Sixth, phosphatidylglycerophosphatase and protein-tyrosine phosphatase dephosphorylates PGP to form phosphatidylglycerol (PG). Last, cardiolipin synthase catalyzes the synthesis of cardiolipin by transferring a phosphatidyl group from a second CDP-diacylglycerol to PG.

Proteins
Probable glycerol-3-phosphate dehydrogenase 2 (gpdh-2, P34517); Probable cardiolipin synthase (CMP-forming) (crls-1, O01916); Uncharacterized protein (F13D11.3, Q19388); CDP-diacylglycerol--glycerol-3-phosphate 3-phosphatidyltransferase (pgs-1, Q9BL79); Phosphatidate cytidylyltransferase (cdgs-1, P53439); Putative 1-acyl-sn-glycerol-3-phosphate acyltransferase acl-1 (acl-1, Q93841); Probable glycerol-3-phosphate acyltransferase, mitochondrial (acl-6, Q22949)

Metabolites
CDP-DG(18:1(9Z)/18:1(9Z)); CDP-DG(18:3(9Z,12Z,15Z)/20:4(5Z,8Z,11Z,14Z)); CL(18:1(9Z)/18:1(9Z)/18:3(9Z,12Z,15Z)/20:4(5Z,8Z,11Z,14Z)); Coenzyme A; Cytidine monophosphate; Cytidine triphosphate; Dihydroxyacetone phosphate; Glycerol 3-phosphate; Hydrogen Ion; LPA(18:1(9Z)/0:0); NAD; NADH; Oleoyl-CoA; PA(18:1(9Z)/18:1(9Z)); PG(18:1(9Z)/18:1(9Z)); PGP(18:1(9Z)/18:1(9Z)); Phosphate; Pyrophosphate; Water

Steps
1. NADH + Dihydroxyacetone phosphate + Hydrogen Ion => NAD + Glycerol 3-phosphate; catalysed by Glycerol-3-phosphate dehydrogenase [NAD(+)], cytoplasmic (gpdh-2)
2. Oleoyl-CoA + Glycerol 3-phosphate => Coenzyme A + LPA(18:1(9Z)/0:0); catalysed by Probable glycerol-3-phosphate acyltransferase, mitochondrial (acl-6)
3. LPA(18:1(9Z)/0:0) + Oleoyl-CoA => Coenzyme A + PA(18:1(9Z)/18:1(9Z)); catalysed by Putative 1-acyl-sn-glycerol-3-phosphate acyltransferase acl-1 (acl-1)
4. Transport: PA(18:1(9Z)/18:1(9Z)) [Mitochondrial Outer Membrane] => PA(18:1(9Z)/18:1(9Z)) [Mitochondrial Inner Membrane]
5. Cytidine triphosphate + PA(18:1(9Z)/18:1(9Z)) => CDP-DG(18:1(9Z)/18:1(9Z)) + Pyrophosphate; catalysed by Phosphatidate cytidylyltransferase (cdgs-1); EC 2.7.7.41
6. CDP-DG(18:1(9Z)/18:1(9Z)) + Glycerol 3-phosphate => Cytidine monophosphate + PGP(18:1(9Z)/18:1(9Z)); catalysed by CDP-diacylglycerol--glycerol-3-phosphate 3-phosphatidyltransferase (pgs-1); EC 2.7.8.5
7. Water + PGP(18:1(9Z)/18:1(9Z)) => PG(18:1(9Z)/18:1(9Z)) + Phosphate; catalysed by Uncharacterized protein (F13D11.3)
8. CDP-DG(18:3(9Z,12Z,15Z)/20:4(5Z,8Z,11Z,14Z)) + PG(18:1(9Z)/18:1(9Z)) => Cytidine monophosphate + CL(18:1(9Z)/18:1(9Z)/18:3(9Z,12Z,15Z)/20:4(5Z,8Z,11Z,14Z)); catalysed by Probable cardiolipin synthase (CMP-forming) (crls-1)

Linked pathways
Glycolysis via Dihydroxyacetone phosphate